Fatty Acid Degradation in an organism or community that the file does not name
Subsystem of 1496.4688.PATRIC.KEGGprot.bhi (csbl/cdifficile_diet_interactions), a genome-scale metabolic model of an organism or community that the file does not name. It holds 8 reactions and 17 genes.
The model file names no subsystems; reactions are grouped by the subsystem or pathway that their identifiers have in BiGG, VMH, KEGG or MetaCyc, so a group may be only a fragment of its pathway.
Identifiers like cdf:CD630_10540 are KEGG genes, often of other species, which seem to stand in for this genome's matching genes.

1. Butanoyl-CoA:oxygen 2-oxidoreductase (rxn31412_c), EC 1.3.3.6, 1.3.8.1, 1.3.99.-
   FAD + Butyryl-CoA <-> Crotonyl-CoA + FADH2  (cytosol)
   Genes: cdf:CD630_10540 or fnu:FN1424 or acac:EYQ97_00785 or ctc:CTC_01387 or nth:Nther_1881 or psyt:DSAG12_01122

2. Probable Enoyl-Coa Hydratase/Isomerase (rxn34630_c), EC 4.2.1.-, 4.2.1.17, 4.2.1.55
   H2O + Crotonyl-CoA <-> (S)-3-Hydroxybutyryl-CoA  (cytosol)
   Genes: pdc:CDIF630_00919 or cdc:CD196_0934

3. primary_alcohol:NAD+ oxidoreductase (rxn05871_c), EC 1.1.1.1, 1.1.1.71
   1-Alcohol + NAD <-> RCHO + NADH + H+  (cytosol)
   Genes: pdc:CDIF630_03291 or toc:Toce_0214 or pdc:CDIF630_03250 or cdf:CD630_03340 or pfu:PF0075

4. Aldehyde:NAD+ oxidoreductase (rxn15053_c), EC 1.2.1.3, 1.2.1.5
   H2O + NAD + RCHO <-> Fatty acid + NADH + 2 H+  (cytosol)
   Genes: cdf:CD630_22060

5. Acetyl-Coa C-Acyltransferase, Putative / 3-Ketoacyl-Coa Thiolase, Putative (rxn31210_c), EC 2.3.1.9
   2 Acetyl-CoA <-> Acetoacetyl-CoA + CoA  (cytosol)
   Genes: cdc:CD196_2517 or cdf:CD630_29700 or cdf:CD630_10590

6. Lauroyl-CoA:(acceptor) 2,3-oxidoreductase (rxn31441_c), EC 1.3.3.6, 1.3.99.-, 1.3.99.13
   (2E)-Dodecenoyl-CoA + FADH2 -> Lauroyl-CoA + FAD  (cytosol)
   Genes: psyt:DSAG12_01122

7. Octanoyl-CoA:oxygen 2-oxidoreductase (rxn31439_c), EC 1.3.3.6, 1.3.99.-, 1.3.99.13
   (2E)-Octenoyl-CoA + FADH2 -> Octanoyl-CoA + FAD  (cytosol)
   Genes: psyt:DSAG12_01122

8. Decanoyl-CoA:(acceptor) 2,3-oxidoreductase (rxn31451_c), EC 1.3.3.6, 1.3.99.-, 1.3.99.13
   (2E)-Decenoyl-CoA + FADH2 -> Decanoyl-CoA + FAD  (cytosol)
   Genes: psyt:DSAG12_01122

Genes: cdf:CD630_10540, fnu:FN1424, acac:EYQ97_00785, ctc:CTC_01387, nth:Nther_1881, psyt:DSAG12_01122, pdc:CDIF630_00919, cdc:CD196_0934, pdc:CDIF630_03291, toc:Toce_0214, pdc:CDIF630_03250, cdf:CD630_03340, pfu:PF0075, cdc:CD196_2517, cdf:CD630_29700, cdf:CD630_10590, cdf:CD630_22060